3,6-anhydro-alpha-L-galactopyranose degradation in an organism or community that the file does not name
Subsystem of GCA_000018045.1 (dienerlab/2026_strain_course), a genome-scale metabolic model of an organism or community that the file does not name. It holds 6 reactions and 9 genes.

- ATP + 2-keto-3-deoxygluconate => H+ + ADP + 2-Keto-3-deoxy-6-phosphogluconate in the cytosol. ATP:2-dehydro-3-deoxy-D-gluconate 6-phosphotransferase (EC 2.7.1.178, 2.7.1.45), encoded by CP000822_1_4124 or CP000822_1_4155.
- 2-Keto-3-deoxy-6-phosphogluconate <=> Pyruvate + Glyceraldehyde3-phosphate in the cytosol. 2-dehydro-3-deoxy-D-gluconate-6-phosphate D-glyceraldehyde-3-phosphate-lyase (EC 4.1.2.55, 4.1.2.14), encoded by CP000822_1_2983 or CP000822_1_4258 or CP000822_1_936.
- 2-Dehydro-3-deoxy-D-galactonate 6-phosphate <=> Pyruvate + Glyceraldehyde3-phosphate in the cytosol. 2-dehydro-3-deoxy-D-galactonate-6-phosphate D-glyceraldehyde-3-phosphate-lyase (pyruvate-forming) (EC 4.1.2.55, 4.1.2.14), encoded by CP000822_1_2983 or CP000822_1_4258 or CP000822_1_936.
- (2R)-2-hydroxy-4-oxopentanedioate <=> Pyruvate + Glyoxalate in the cytosol. D-4-Hydroxy-2-oxoglutarate glyoxylate-lyase (EC 4.1.2.55, 4.1.2.14), encoded by CP000822_1_2983 or CP000822_1_4258 or CP000822_1_936.
- NAD + 2-keto-3-deoxygluconate <=> H+ + NADH + 2,5-Diketo-3-deoxy-D-gluconate in the cytosol. 2-Dehydro-3-deoxy-D-gluconate:NAD+ 5-oxidoreductase (EC 1.1.1.125), encoded by CP000822_1_1459 or CP000822_1_2320 or CP000822_1_3442 or CP000822_1_3506.
- ATP + 2-keto-3-deoxygluconate => H+ + ADP + 2-Dehydro-3-deoxy-D-galactonate 6-phosphate in the cytosol. ATP:2-dehydro-3-deoxy-D-gluconate 6-phosphotransferase (EC 2.7.1.178, 2.7.1.45), encoded by CP000822_1_4124 or CP000822_1_4155.

Genes: CP000822_1_2983, CP000822_1_4258, CP000822_1_936, CP000822_1_4124, CP000822_1_4155, CP000822_1_1459, CP000822_1_2320, CP000822_1_3442, CP000822_1_3506